AGORA2 Enterococcus faecium UAA714: Terpenoid backbone biosynthesis
Organism: Enterococcus faecium UAA714
12 reactions and 4 genes.

1. 1-deoxy-D-xylulose 5-phosphate synthase, EC 4.1.3.37
   Glyceraldehyde 3-phosphate + H+ + Pyruvate → CO2 + 1-deoxy-D-xylulose 5-phosphate  (cytosol)
   MetaNetX MNXR55306

2. 1-deoxy-D-xylulose reductoisomerase, EC 1.1.1.267
   1-deoxy-D-xylulose 5-phosphate + H+ + NADPH → 2-C-methyl-D-erythritol 4-phosphate + NADP+  (cytosol)

3. 2-C-methyl-D-erythritol 4-phosphate cytidylyltransferase, EC 2.7.7.60
   2-C-methyl-D-erythritol 4-phosphate + CTP + H+ → 4-(cytidine 5-diphospho)-2-C-methyl-D-erythritol + Diphosphate  (cytosol)
   Genes: SIW_RS16580
   MetaNetX MNXR69431

4. 4-(cytidine 5-diphospho)-2-C-methyl-D-erythritol kinase, EC 2.7.1.148
   4-(cytidine 5-diphospho)-2-C-methyl-D-erythritol + ATP → 2-phospho-4-(cytidine 5-diphospho)-2-C-methyl-D-erythritol + ADP + H+  (cytosol)
   Genes: SIW_RS11545
   MetaNetX MNXR1102

5. 2-C-methyl-D-erythritol 2,4-cyclodiphosphate synthase, EC 4.6.1.12
   2-phospho-4-(cytidine 5-diphospho)-2-C-methyl-D-erythritol → 2-C-methyl-D-erythritol 2,4-cyclodiphosphate + CMP  (cytosol)
   MetaNetX MNXR3474

6. 2C-methyl-D-erythritol 2,4 cyclodiphosphate dehydratase, EC 1.17.7.1
   2-C-methyl-D-erythritol 2,4-cyclodiphosphate + NADH → 1-hydroxy-2-methyl-2-(E)-butenyl 4-diphosphate + H2O + NAD+  (cytosol)
   MetaNetX MNXR55700

7. 1-hydroxy-2-methyl-2-(E)-butenyl 4-diphosphate reductase (dmpp), EC 1.17.1.2
   1-hydroxy-2-methyl-2-(E)-butenyl 4-diphosphate + H+ + NADH → Dimethylallyl diphosphate + H2O + NAD+  (cytosol)
   MetaNetX MNXR68731

8. geranylgeranyltranstransferase, EC 2.5.1.81
   2-trans,6-trans,10-trans-geranylgeranyl diphosphate(3-) + Isopentenyl diphosphate → all-trans-Pentaprenyl diphosphate + Diphosphate  (cytosol)
   Genes: SIW_RS11960 or SIW_RS11965
   MetaNetX MNXR71442

9. trans-pentaprenyltranstransferase, EC 2.5.1.90
   Isopentenyl diphosphate + all-trans-Pentaprenyl diphosphate → all-trans-Hexaprenyl diphosphate + Diphosphate  (cytosol)
   Genes: SIW_RS11960 or SIW_RS11965
   MetaNetX MNXR74519

10. trans-hexaprenyltranstransferase, EC 2.5.1.30
   all-trans-Hexaprenyl diphosphate + Isopentenyl diphosphate → all-trans-Heptaprenyl diphosphate + Diphosphate  (cytosol)
   Genes: SIW_RS11960 and SIW_RS11965
   MetaNetX MNXR69238

11. all-trans-Heptaprenyltransferase, EC 2.5.1.90
   all-trans-Heptaprenyl diphosphate + Isopentenyl diphosphate → all-trans-Octaprenyl diphosphate + Diphosphate  (cytosol)
   MetaNetX MNXR74518

12. prenyl transferase, EC 2.5.1.30
   Farnesyl diphosphate + 4 Isopentenyl diphosphate → all-trans-Heptaprenyl diphosphate + 4 Diphosphate  (cytosol)

Genes: SIW_RS11545, SIW_RS11960, SIW_RS11965, SIW_RS16580